Cardiolipin Biosynthesis CL(i-12:0/18:2(9Z,11Z)/i-16:0/a-17:0) (SMP0049305, PW050213)

Organism: Homo sapiens
Category: Disease

Reactions
1. NADH + Dihydroxyacetone phosphate + Hydrogen Ion => NAD + Glycerol 3-phosphate; enzyme: Glycerol-3-phosphate dehydrogenase [NAD(+)], cytoplasmic (GPD1)
2. Isododecanoyl-CoA + Glycerol 3-phosphate => Coenzyme A + LPA(i-12:0/0:0); enzyme: Glycerol-3-phosphate acyltransferase 1, mitochondrial (GPAM)
3. LPA(i-12:0/0:0) + (9Z,11Z)-Octadecadienoyl-CoA => Coenzyme A + PA(i-12:0/18:2(9Z,11Z)); enzyme: 1-acyl-sn-glycerol-3-phosphate acyltransferase epsilon (AGPAT5)
4. Cytidine triphosphate + PA(i-12:0/18:2(9Z,11Z)) => CDP-DG(i-12:0/18:2(9Z,11Z)) + Pyrophosphate; enzyme: Phosphatidate cytidylyltransferase 2 (CDS2); EC 2.7.7.41
5. CDP-DG(i-12:0/18:2(9Z,11Z)) + Glycerol 3-phosphate => Cytidine monophosphate + PGP(i-12:0/18:2(9Z,11Z)); enzyme: CDP-diacylglycerol--glycerol-3-phosphate 3-phosphatidyltransferase, mitochondrial (PGS1); EC 2.7.8.5
6. PGP(i-12:0/18:2(9Z,11Z)) + Water => PG(i-12:0/18:2(9Z,11Z)) + Phosphate; enzyme: Phosphatidylglycerophosphatase and protein-tyrosine phosphatase 1 (PTPMT1)
7. PG(i-12:0/18:2(9Z,11Z)) + CDP-DG(i-16:0/a-17:0) => Cytidine monophosphate + CL(i-12:0/18:2(9Z,11Z)/i-16:0/a-17:0); enzyme: Cardiolipin synthase (CRLS1)

Linked pathways
Glycolysis via Dihydroxyacetone phosphate

Proteins
Phosphatidate cytidylyltransferase 2 (CDS2, O95674); Cardiolipin synthase (CRLS1, Q9UJA2); CDP-diacylglycerol--glycerol-3-phosphate 3-phosphatidyltransferase, mitochondrial (PGS1, Q32NB8); Glycerol-3-phosphate acyltransferase 1, mitochondrial (GPAM, Q9HCL2); Glycerol-3-phosphate dehydrogenase [NAD(+)], cytoplasmic (GPD1, P21695); Phosphatidylglycerophosphatase and protein-tyrosine phosphatase 1 (PTPMT1, Q8WUK0); 1-acyl-sn-glycerol-3-phosphate acyltransferase epsilon (AGPAT5, Q9NUQ2)

Metabolites
(9Z,11Z)-Octadecadienoyl-CoA; CDP-DG(i-12:0/18:2(9Z,11Z)); CDP-DG(i-16:0/a-17:0); CL(i-12:0/18:2(9Z,11Z)/i-16:0/a-17:0); Coenzyme A; Cytidine monophosphate; Cytidine triphosphate; Dihydroxyacetone phosphate; Glycerol 3-phosphate; Hydrogen Ion; Isododecanoyl-CoA; LPA(i-12:0/0:0); NAD; NADH; PA(i-12:0/18:2(9Z,11Z)); PG(i-12:0/18:2(9Z,11Z)); PGP(i-12:0/18:2(9Z,11Z)); Phosphate; Pyrophosphate; Water

Summary
Cardiolipin (CL) is an important component of the inner mitochondrial membrane where it constitutes about 20% of the total lipid composition. It is essential for the optimal function of numerous enzymes that are involved in mitochondrial energy metabolism. (Wikipedia) Cardiolipin biosynthesis occurs mainly in the mitochondria, but there also exists an alternative synthesis route for CDP-diacylglycerol that takes place in the endoplasmic reticulum. This second route may supplement this pathway. All membrane-localized enzymes are coloured dark green in the image. First, dihydroxyacetone phosphate (or glycerone phosphate) from glycolysis is used by the cytosolic enzyme glycerol-3-phosphate dehydrogenase [NAD(+)] to synthesize sn-glycerol 3-phosphate. Second, the mitochondrial outer membrane enzyme glycerol-3-phosphate acyltransferase esterifies an acyl-group to the sn-1 position of sn-glycerol 3-phosphate to form 1-acyl-sn-glycerol 3-phosphate (lysophosphatidic acid or LPA). Third, the enzyme 1-acyl-sn-glycerol-3-phosphate acyltransferase converts LPA into phosphatidic acid (PA or 1,2-diacyl-sn-glycerol 3-phosphate) by esterifying an acyl-group to the sn-2 position of the glycerol backbone. PA is then transferred to the inner mitochondrial membrane to continue cardiolipin synthesis. Fourth, magnesium-dependent phosphatidate cytidylyltransferase catalyzes the conversion of PA into CDP-diacylglycerol. Fifth, CDP-diacylglycerol--glycerol-3-phosphate 3-phosphatidyltransferase synthesizes phosphatidylglycerophosphate (PGP). Sixth, phosphatidylglycerophosphatase and protein-tyrosine phosphatase dephosphorylates PGP to form phosphatidylglycerol (PG). Last, cardiolipin synthase catalyzes the synthesis of cardiolipin by transferring a phosphatidyl group from a second CDP-diacylglycerol to PG. It requires a divalent metal cation cofactor. Newly synthesized cardiolipins undergo remodeling, a process carried out by the enzyme tafazzin. A mutated tafazzin gene disrupts this post-synthetic remodeling and causes Barth syndrome (BTHS), an X-linked human disease (PMID: 16973164). BTHS patients seem to lack acyl specificity and consequently, many potential cardiolipin species can exist (PMID: 16226238).

References
PMID 16678169, PMID 21173190, PMID 22409430, PMID 18238778, PMID 16460752, PMID 24549054, PMID 7772607, PMID 14702039, PMID 17974005